One subsystem of AGORA2 Cutibacterium acnes HL045PA1, a genome-scale metabolic model of Cutibacterium acnes HL045PA1, version 2.01: 18 reactions and 5 genes.

- L-alanyl-L-aspartate + H2O <=> L-alanine + L-aspartate in the cytosol. Hydrolysis of L-alanyl-L-aspartate (EC 3.4.11.23), encoded by (HMPREF9566_RS04430 or HMPREF9566_RS00780) or HMPREF9566_RS04275 or (HMPREF9566_RS10960 or HMPREF9566_RS10955) or (HMPREF9566_RS10955 or HMPREF9566_RS10960). MetaNetX MNXR63966.
- L-alanyl-L-glutamine + H2O <=> L-alanine + L-glutamine in the cytosol. Hydrolysis of L-alanyl-L-glutamine (EC 3.4.11.23), encoded by (HMPREF9566_RS04430 or HMPREF9566_RS00780) or HMPREF9566_RS04275 or (HMPREF9566_RS10960 or HMPREF9566_RS10955) or (HMPREF9566_RS10955 or HMPREF9566_RS10960). MetaNetX MNXR63967.
- L-alanyl-L-glutamate + H2O <=> L-alanine + L-glutamate in the cytosol. Hydrolysis of L-alanyl-L-glutamate (EC 3.4.11.23), encoded by (HMPREF9566_RS04430 or HMPREF9566_RS00780) or HMPREF9566_RS04275 or (HMPREF9566_RS10955 or HMPREF9566_RS10960) or (HMPREF9566_RS10960 or HMPREF9566_RS10955). MetaNetX MNXR46338.
- L-alanylglycine + H2O <=> L-alanine + Glycine in the cytosol. Hydrolysis of L-alanylglycine (EC 3.4.11.23), encoded by (HMPREF9566_RS00780 or HMPREF9566_RS04430) or HMPREF9566_RS04275 or (HMPREF9566_RS10960 or HMPREF9566_RS10955) or (HMPREF9566_RS10960 or HMPREF9566_RS10955). MetaNetX MNXR63968.
- L-alanyl-L-histidine + H2O <=> L-alanine + L-histidine in the cytosol. Hydrolysis of L-alanyl-L-histidine (EC 3.4.11.23), encoded by (HMPREF9566_RS00780 or HMPREF9566_RS04430) or HMPREF9566_RS04275 or (HMPREF9566_RS10960 or HMPREF9566_RS10955) or (HMPREF9566_RS10955 or HMPREF9566_RS10960). MetaNetX MNXR63969.
- L-alanyl-L-leucine + H2O <=> L-alanine + L-leucine in the cytosol. Hydrolysis of L-alanyl-L-leucine (EC 3.4.11.23), encoded by (HMPREF9566_RS04430 or HMPREF9566_RS00780) or HMPREF9566_RS04275 or (HMPREF9566_RS10955 or HMPREF9566_RS10960) or (HMPREF9566_RS10955 or HMPREF9566_RS10960). MetaNetX MNXR14387.
- L-alanyl-L-threonine + H2O <=> L-alanine + L-threonine in the cytosol. Hydrolysis of L-alanyl-L-threonine (EC 3.4.11.23), encoded by (HMPREF9566_RS00780 or HMPREF9566_RS04430) or HMPREF9566_RS04275 or (HMPREF9566_RS10960 or HMPREF9566_RS10955) or (HMPREF9566_RS10960 or HMPREF9566_RS10955). MetaNetX MNXR80879.
- H2O + L-methionyl-L-alanine <=> L-alanine + L-methionine in the cytosol. Hydrolysis of L-methionyl-L-alanine (EC 3.4.11.23), encoded by (HMPREF9566_RS00780 or HMPREF9566_RS04430) or HMPREF9566_RS04275 or (HMPREF9566_RS10955 or HMPREF9566_RS10960) or (HMPREF9566_RS10960 or HMPREF9566_RS10955). MetaNetX MNXR80876.
- Glycyl-L-methionine + H2O <=> Glycine + L-methionine in the cytosol. Hydrolysis of Glycyl-L-methionine (EC 3.4.11.23), encoded by (HMPREF9566_RS04430 or HMPREF9566_RS00780) or HMPREF9566_RS04275 or (HMPREF9566_RS10960 or HMPREF9566_RS10955) or (HMPREF9566_RS10955 or HMPREF9566_RS10960). MetaNetX MNXR63965.
- Glycyl-L-asparagine + H2O <=> L-asparagine + Glycine in the cytosol. Hydrolysis of Glycyl-L-asparagine (EC 3.4.11.23), encoded by (HMPREF9566_RS00780 or HMPREF9566_RS04430) or HMPREF9566_RS04275 or (HMPREF9566_RS10955 or HMPREF9566_RS10960) or (HMPREF9566_RS10955 or HMPREF9566_RS10960). MetaNetX MNXR63971.
- Glycyl-L-aspartate + H2O <=> L-aspartate + Glycine in the cytosol. Hydrolysis of Glycyl-L-aspartate (EC 3.4.11.23), encoded by (HMPREF9566_RS04430 or HMPREF9566_RS00780) or HMPREF9566_RS04275 or (HMPREF9566_RS10955 or HMPREF9566_RS10960) or (HMPREF9566_RS10960 or HMPREF9566_RS10955). MetaNetX MNXR63975.
- Glycyl-L-glutamine + H2O <=> L-glutamine + Glycine in the cytosol. Hydrolysis of Glycyl-L-glutamine (EC 3.4.11.23), encoded by (HMPREF9566_RS04430 or HMPREF9566_RS00780) or HMPREF9566_RS04275 or (HMPREF9566_RS10955 or HMPREF9566_RS10960) or (HMPREF9566_RS10960 or HMPREF9566_RS10955). MetaNetX MNXR63972.
- Glycyl-L-glutamate + H2O <=> L-glutamate + Glycine in the cytosol. Hydrolysis of Glycyl-L-glutamate (EC 3.4.11.23), encoded by (HMPREF9566_RS04430 or HMPREF9566_RS00780) or HMPREF9566_RS04275 or (HMPREF9566_RS10955 or HMPREF9566_RS10960) or (HMPREF9566_RS10960 or HMPREF9566_RS10955). MetaNetX MNXR63973.
- Glycylleucine + H2O <=> Glycine + L-leucine in the cytosol. Hydrolysis of Glycylleucine (EC 3.4.11.2), encoded by (HMPREF9566_RS04430 or HMPREF9566_RS00780) or HMPREF9566_RS04275 or (HMPREF9566_RS10955 or HMPREF9566_RS10960) or (HMPREF9566_RS10960 or HMPREF9566_RS10955). MetaNetX MNXR100349.
- Glycylphenylalanine + H2O <=> Glycine + L-phenylalanine in the cytosol. Hydrolysis of Glycylphenylalanine (EC 3.4.11.2), encoded by (HMPREF9566_RS00780 or HMPREF9566_RS04430) or HMPREF9566_RS04275 or (HMPREF9566_RS10955 or HMPREF9566_RS10960) or (HMPREF9566_RS10955 or HMPREF9566_RS10960). MetaNetX MNXR100357.
- Glycylproline + H2O <=> Glycine + L-proline in the cytosol. Hydrolysis of Prolylglycine (EC 3.4.13.18), encoded by (HMPREF9566_RS04430 or HMPREF9566_RS00780) or HMPREF9566_RS04275 or (HMPREF9566_RS10960 or HMPREF9566_RS10955) or (HMPREF9566_RS10960 or HMPREF9566_RS10955). MetaNetX MNXR100360.
- Glycyl-L-tyrosine + H2O <=> Glycine + L-tyrosine in the cytosol. Hydrolysis of Glycyl-L-tyrosine (EC 3.4.11.23), encoded by (HMPREF9566_RS00780 or HMPREF9566_RS04430) or HMPREF9566_RS04275 or (HMPREF9566_RS10960 or HMPREF9566_RS10955) or (HMPREF9566_RS10960 or HMPREF9566_RS10955). MetaNetX MNXR29607.
- Gly-Cys + H2O => L-cysteine + Glycine in the cytosol. Gly-Cys aminopeptidase, encoded by (HMPREF9566_RS04430 or HMPREF9566_RS00780) or HMPREF9566_RS04275 or (HMPREF9566_RS10955 or HMPREF9566_RS10960) or (HMPREF9566_RS10955 or HMPREF9566_RS10960). MetaNetX MNXR29604.

Subsystem: Peptide metabolism